The Consensus Genome-Scale Metabolic Model of Yeast (vttresearch/Comp2GPR): Transport [vm, gm]
Organism: Saccharomyces cerevisiae S288C
8 reactions.

1. 1-phosphatidyl-1D-myo-inositol 3-phosphate (1-16:0, 2-16:1) transport, vacuolar membrane-Golgi membrane
   1-phosphatidyl-1D-myo-inositol 3-phosphate (1-16:0, 2-16:1) [vacuolar membrane] ⇌ 1-phosphatidyl-1D-myo-inositol 3-phosphate (1-16:0, 2-16:1) [Golgi membrane]

2. 1-phosphatidyl-1D-myo-inositol 3-phosphate (1-16:1, 2-16:1) transport, vacuolar membrane-Golgi membrane
   1-phosphatidyl-1D-myo-inositol 3-phosphate (1-16:1, 2-16:1) [vacuolar membrane] ⇌ 1-phosphatidyl-1D-myo-inositol 3-phosphate (1-16:1, 2-16:1) [Golgi membrane]

3. 1-phosphatidyl-1D-myo-inositol 3-phosphate (1-18:0, 2-16:1) transport, vacuolar membrane-Golgi membrane
   1-phosphatidyl-1D-myo-inositol 3-phosphate (1-18:0, 2-16:1) [vacuolar membrane] ⇌ 1-phosphatidyl-1D-myo-inositol 3-phosphate (1-18:0, 2-16:1) [Golgi membrane]

4. 1-phosphatidyl-1D-myo-inositol 3-phosphate (1-18:1, 2-16:1) transport, vacuolar membrane-Golgi membrane
   1-phosphatidyl-1D-myo-inositol 3-phosphate (1-18:1, 2-16:1) [vacuolar membrane] ⇌ 1-phosphatidyl-1D-myo-inositol 3-phosphate (1-18:1, 2-16:1) [Golgi membrane]

5. 1-phosphatidyl-1D-myo-inositol 3-phosphate (1-16:0, 2-18:1) transport, vacuolar membrane-Golgi membrane
   1-phosphatidyl-1D-myo-inositol 3-phosphate (1-16:0, 2-18:1) [vacuolar membrane] ⇌ 1-phosphatidyl-1D-myo-inositol 3-phosphate (1-16:0, 2-18:1) [Golgi membrane]

6. 1-phosphatidyl-1D-myo-inositol 3-phosphate (1-16:1, 2-18:1) transport, vacuolar membrane-Golgi membrane
   1-phosphatidyl-1D-myo-inositol 3-phosphate (1-16:1, 2-18:1) [vacuolar membrane] ⇌ 1-phosphatidyl-1D-myo-inositol 3-phosphate (1-16:1, 2-18:1) [Golgi membrane]

7. 1-phosphatidyl-1D-myo-inositol 3-phosphate (1-18:0, 2-18:1) transport, vacuolar membrane-Golgi membrane
   1-phosphatidyl-1D-myo-inositol 3-phosphate (1-18:0, 2-18:1) [vacuolar membrane] ⇌ 1-phosphatidyl-1D-myo-inositol 3-phosphate (1-18:0, 2-18:1) [Golgi membrane]

8. 1-phosphatidyl-1D-myo-inositol 3-phosphate (1-18:1, 2-18:1) transport, vacuolar membrane-Golgi membrane
   1-phosphatidyl-1D-myo-inositol 3-phosphate (1-18:1, 2-18:1) [vacuolar membrane] ⇌ 1-phosphatidyl-1D-myo-inositol 3-phosphate (1-18:1, 2-18:1) [Golgi membrane]